Transport in Gardnerella vaginalis
Subsystem of 2702.181 (emmamglass/bacterialvaginosis_interactions), a genome-scale metabolic model of Gardnerella vaginalis. It holds 62 reactions.
The model file names no subsystems; reactions are grouped by the subsystem or pathway that their identifiers have in BiGG, VMH, KEGG or MetaCyc, so a group may be only a fragment of its pathway.

1. dAMP transport via diffusion (extracellular to periplasm)
   dAMP [extracellular] ⇌ dAMP [cytosol]

2. Mg2+-Importing Atpase, EC 3.6.3.2, 7.2.2.m
   H2O [extracellular] + Mg [extracellular] + ATP [cytosol] → ADP [cytosol] + Phosphate [cytosol] + H+ [cytosol] + Mg [cytosol]

3. ATP phosphohydrolase (disaccharide-importing), EC 3.6.3.18
   Cellotetraose [extracellular] + H2O [extracellular] + ATP [cytosol] → Cellotetraose [cytosol] + ADP [cytosol] + Phosphate [cytosol] + H+ [cytosol]

4. Quinolinate reversible mitochondrial transport
   Quinolinate [extracellular] ⇌ Quinolinate [cytosol]

5. Acyl-[acyl-carrier-protein] transporter
   hexadecanoyl-acp [extracellular] ⇌ hexadecanoyl-acp [cytosol]

6. Fe (III) Reductase (methylmenaquinone 7: 2H per 2 e-)
   2 fe3 [extracellular] + methymenaquinol 7 [extracellular] ⇌ 2 Fe2+ [cytosol] + methylmenaquinone 7 [cytosol] + 2 H+ [cytosol]

7. Sulfite Reductase (methylmenaquinone)
   Sulfite [extracellular] + 3 methymenaquinol 7 [extracellular] ⇌ 3 H2O [cytosol] + H2S [cytosol] + 3 methylmenaquinone 7 [cytosol]

8. Tetrathionate Reductase
   Tetrathionate [extracellular] + methymenaquinol 7 [extracellular] ⇌ 2 H2S2O3 [cytosol] + methylmenaquinone 7 [cytosol]

9. Co(III) Reductase: S. oneidensis
   methymenaquinol 7 [extracellular] + 2 Co3+ [extracellular] ⇌ 2 H+ [cytosol] + 2 Co2+ [cytosol] + methylmenaquinone 7 [cytosol]

10. cobalt (Co+2) transport via diffusion (extracellular to periplasm)
   Co2+ [extracellular] ⇌ Co2+ [cytosol]

11. Acyl-[acyl-carrier-protein] transporter, mitochondrial
   Acetyl-ACP [extracellular] ⇌ Acetyl-ACP [cytosol]

12. 5-Methyltetrahydrofolate mitochondrial transport via diffusion
   5-Methyltetrahydrofolate [extracellular] ⇌ 5-Methyltetrahydrofolate [cytosol]

13. all-trans-Octaprenyl diphosphate
   Farnesylfarnesylgeraniol [extracellular] ⇌ Farnesylfarnesylgeraniol [cytosol]

14. Farnesyl Pyrophosphate Transport
   Farnesyldiphosphate [extracellular] ⇌ Farnesyldiphosphate [cytosol]

15. sphinganine 1-phosphate endoplasmic reticular transport
   Sphinganine 1-phosphate [extracellular] ⇌ Sphinganine 1-phosphate [cytosol]

16. 3-methyl-2-oxobutanoate transport, diffusion, mitochondrial
   3-Methyl-2-oxobutanoate [extracellular] ⇌ 3-Methyl-2-oxobutanoate [cytosol]

17. Abc-Type Manganese Permease Complex, EC 3.6.3.35, 3.A.1.15.-, 7.2.2.c
   Mn2+ [extracellular] + H2O [extracellular] + ATP [cytosol] ⇌ Mn2+ [cytosol] + ADP [cytosol] + Phosphate [cytosol] + H+ [cytosol]

18. UDP-N-acetyl-D-glucosamine transport via diffusion (extracellular to periplasm)
   UDP-N-acetylglucosamine [extracellular] ⇌ UDP-N-acetylglucosamine [cytosol]

19. calcium efflux  via ABC system, EC 3.6.3.-, 3.6.3.8, 7.2.2.h
   Ca2+ [extracellular] + H2O [extracellular] + ATP [cytosol] ⇌ Ca2+ [cytosol] + ADP [cytosol] + Phosphate [cytosol] + H+ [cytosol]

20. fructoselysine transporter via diffusion (extracellular)
   fructoselysine [extracellular] ⇌ fructoselysine [cytosol]

21. Fructoselysine transport via proton symport (periplasm)
   fructoselysine [extracellular] + H+ [extracellular] ⇌ H+ [cytosol] + fructoselysine [cytosol]

22. rxn11080, EC 3.A.1.3.-
   L-Cystine [extracellular] + H2O [extracellular] + ATP [cytosol] → ADP [cytosol] + Phosphate [cytosol] + H+ [cytosol] + L-Cystine [cytosol]

23. Dipeptide transport (ala-gln)
   L-ala-L-gln [extracellular] ⇌ L-ala-L-gln [cytosol]

24. sulfate transport exchange via proton symport
   H+ [extracellular] + Sulfite [extracellular] ⇌ H+ [cytosol] + Sulfite [cytosol]

25. L-Prolinylglycine transport via diffusion (extracellular to periplasm)
   L-Prolinylglycine [extracellular] ⇌ L-Prolinylglycine [cytosol]

26. Dicarboxylate/tricarboxylate carrier (oaa:akg)
   2-Oxoglutarate [extracellular] + Oxaloacetate [extracellular] ⇌ 2-Oxoglutarate [cytosol] + Oxaloacetate [cytosol]

27. JM_Cre_733
   Oxaloacetate [extracellular] + H+ [extracellular] + Citrate [extracellular] ⇌ Oxaloacetate [cytosol] + H+ [cytosol] + Citrate [cytosol]

28. rxn46442_c, EC 7.2.4.d
   Malonate [extracellular] + H+ [extracellular] + Na+ [extracellular] ⇌ CO2 [cytosol] + Acetate [cytosol] + Na+ [cytosol]

29. Dipeptide transport (ala-his)
   L-ala-L-his [extracellular] ⇌ L-ala-L-his [cytosol]

30. TRANS-RXN0-479.cp
   Selenite [extracellular] + H2O [extracellular] + ATP [cytosol] ⇌ ADP [cytosol] + Phosphate [cytosol] + H+ [cytosol] + Selenite [cytosol]

31. TRANS-RXN0-480.cp
   Selenocysteine [extracellular] ⇌ Selenocysteine [cytosol]

32. 3-Methyl-2-oxopentanoate transport, diffusion, mitochondrial
   3MOP [extracellular] ⇌ 3MOP [cytosol]

33. Intracellular_FADH2_transport
   FADH2 [extracellular] ⇌ FADH2 [cytosol]

34. Mitochondrial thiamine pyrophosphate carrier 1
   TPP [extracellular] ⇌ TPP [cytosol]

35. Transport of dethiobiotin, mitochondrial
   Dethiobiotin [extracellular] ⇌ Dethiobiotin [cytosol]

36. Dipeptide transport (met-ala)
   L-met-L-ala [extracellular] ⇌ L-met-L-ala [cytosol]

37. -
   Malonyl-CoA [extracellular] ⇌ Malonyl-CoA [cytosol]

38. catechol transport via diffusion (extracellular to periplasm)
   Catechol [extracellular] ⇌ Catechol [cytosol]

39. Dipeptide transport via ABC system (ala-leu)
   L-ala-L-leu [extracellular] + H2O [extracellular] + ATP [cytosol] ⇌ ADP [cytosol] + Phosphate [cytosol] + H+ [cytosol] + L-ala-L-leu [cytosol]

40. D-alanyl-D-alanine (DalaDala) transport via diffusion (extracellular to periplasm)
   Ala-Ala [extracellular] ⇌ Ala-Ala [cytosol]

41. fatty acid peroxisomal transport via ABC system
   Tetradecenoyl-CoA [extracellular] + H2O [extracellular] + ATP [cytosol] ⇌ ADP [cytosol] + Phosphate [cytosol] + H+ [cytosol] + Tetradecenoyl-CoA [cytosol]

42. LalaDgluMdapDala (pentapeptide) transport via diffusion (extracellular to periplasm)
   L-alanine-D-glutamate-meso-2,6-diaminoheptanedioate-D-alanine [extracellular] ⇌ L-alanine-D-glutamate-meso-2,6-diaminoheptanedioate-D-alanine [cytosol]

43. fatty acid peroxisomal transport
   tetracosanoate [extracellular] ⇌ tetracosanoate [cytosol]

44. Chloride/Proton Antiport
   2 Cl- [extracellular] + H+ [extracellular] ⇌ H+ [cytosol] + 2 Cl- [cytosol]

45. Cotransport of L-alanine and H+
   2 L-Alanine [extracellular] + 2 H+ [extracellular] ⇌ 2 L-Alanine [cytosol] + 2 H+ [cytosol]

46. L-Lysine Transport Out Via Proton Antiport Reversible
   L-Lysine [extracellular] + H+ [extracellular] ⇌ L-Lysine [cytosol] + H+ [cytosol]

47. Cotransport of L-serine and H+
   2 L-Serine [extracellular] + 2 H+ [extracellular] ⇌ 2 L-Serine [cytosol] + 2 H+ [cytosol]

48. Aspartate:Na+ symporter
   L-Aspartate [extracellular] + Na+ [extracellular] ⇌ L-Aspartate [cytosol] + Na+ [cytosol]

49. Trans-Rxnbwi-115637.Ce.Maizeexp.Tyr_Tyr, EC 2.A.3.1.-
   L-Tyrosine [extracellular] + H+ [extracellular] ⇌ H+ [cytosol] + L-Tyrosine [cytosol]

50. Cotransport of L-leucine and H+
   2 H+ [extracellular] + 2 L-Leucine [extracellular] ⇌ 2 H+ [cytosol] + 2 L-Leucine [cytosol]

51. L-Valine Transport In Via Sodium Symport
   L-Valine [extracellular] + Na+ [extracellular] ⇌ L-Valine [cytosol] + Na+ [cytosol]

52. L-threonine  via sodium symport (periplasm)
   L-Threonine [extracellular] + Na+ [extracellular] ⇌ L-Threonine [cytosol] + Na+ [cytosol]

53. Asparagine/Na+ symporter
   L-Asparagine [extracellular] + Na+ [extracellular] ⇌ L-Asparagine [cytosol] + Na+ [cytosol]

54. Cotransport of L-histidine and H+
   2 H+ [extracellular] + 2 L-Histidine [extracellular] ⇌ 2 H+ [cytosol] + 2 L-Histidine [cytosol]

55. Cotransport of L-phenylalanine and H+
   2 L-Phenylalanine [extracellular] + 2 H+ [extracellular] ⇌ 2 L-Phenylalanine [cytosol] + 2 H+ [cytosol]

56. L-Isoleucine Transport In Via Sodium Symport
   L-Isoleucine [extracellular] + Na+ [extracellular] ⇌ L-Isoleucine [cytosol] + Na+ [cytosol]

57. Cotransport of L-glycine and H+
   2 Glycine [extracellular] + 2 H+ [extracellular] ⇌ 2 Glycine [cytosol] + 2 H+ [cytosol]

58. sodium independent glutamine/arginine exchange
   L-Arginine [extracellular] + L-Glutamine [extracellular] ⇌ L-Arginine [cytosol] + L-Glutamine [cytosol]

59. -
   L-Glutamate [extracellular] + L-Proline [extracellular] ⇌ L-Glutamate [cytosol] + L-Proline [cytosol]

60. Cotransport of L-cysteine and H+
   2 H+ [extracellular] + 2 L-Cysteine [extracellular] ⇌ 2 H+ [cytosol] + 2 L-Cysteine [cytosol]

61. Cotransport of L-methionine and H+
   2 L-Methionine [extracellular] + 2 H+ [extracellular] ⇌ 2 L-Methionine [cytosol] + 2 H+ [cytosol]

62. tryptophan uptake
   L-Tryptophan [extracellular] ⇌ L-Tryptophan [cytosol]